Leptolyngbya_sp.O-77 (paromita98/RECONSTRUCTION-OF-GENOME-SCALE-METABOLIC-MODEL): (5Z)-dodecenoate biosynthesis I
Organism: an organism or community that the file does not name
57 reactions and 6 genes.

1. Dodecanoyl-[acyl-carrier protein]:malonyl-CoA C-acyltransferase(decarboxylating, oxoacyl- and enoyl-reducing) (rxn05324_c0), EC 1.3.1.9
   H+ + NADH + (2E)-Dodecenoyl-[acp] → NAD + Dodecanoyl-ACP  (cytosol)
   Genes: NZ_AP017367_1_1185287_1186063 or NZ_AP017367_1_648663_650432
   KEGG R04724; MetaNetX MNXR109080

2. dodecanoyl-[acyl-carrier-protein]:malonyl-[acyl-carrier-protein] C-acyltransferase (decarboxylating) (rxn05345_c0), EC 2.3.1.179, 2.3.1.41
   H+ + Dodecanoyl-ACP + Malonyl-acyl-carrierprotein- → CO2 + 3-oxotetradecanoyl-acp + ACP  (cytosol)
   Genes: NZ_AP017367_1_3902520_3903743 or NZ_AP017367_1_648663_650432 or NZ_AP017367_1_808403_807441
   KEGG R04726; MetaNetX MNXR109082

3. (3R)-3-Hydroxytetradecanoyl-[acyl-carrier-protein]:NADP+ oxidoreductase (rxn05342_c0), EC 1.1.1.100
   NADP + HMA ⇌ H+ + NADPH + 3-oxotetradecanoyl-acp  (cytosol)
   Genes: NZ_AP017367_1_3282122_3281394 or NZ_AP017367_1_648663_650432
   KEGG R04566; MetaNetX MNXR94944

4. (3R)-3-Hydroxybutanoyl-[acyl-carrier-protein] hydro-lyase (rxn05329_c0), EC 4.2.1.59, 4.2.1.58, 4.2.1.60, 4.2.1.61
   (R)-3-Hydroxybutanoyl-[acyl-carrier protein] → H2O + But-2-enoyl-[acyl-carrier protein]  (cytosol)
   Genes: NZ_AP017367_1_259765_259325
   KEGG R04428; MetaNetX MNXR94886

5. Butyryl-[acyl-carrier protein]:malonyl-CoA C-acyltransferase(decarboxylating, oxoacyl- and enoyl-reducing) (rxn05322_c0), EC 1.3.1.9
   H+ + NADH + But-2-enoyl-[acyl-carrier protein] → NAD + Butyryl-ACP  (cytosol)
   Genes: NZ_AP017367_1_1185287_1186063 or NZ_AP017367_1_648663_650432
   KEGG R04429; MetaNetX MNXR108883

6. butyryl-[acyl-carrier protein]:malonyl-[acyl-carrier-protein] C-acyltransferase (decarboxylating) (rxn05346_c0), EC 2.3.1.179, 2.3.1.41
   H+ + Butyryl-ACP + Malonyl-acyl-carrierprotein- → CO2 + 3-Oxohexanoyl-[acp] + ACP  (cytosol)
   Genes: NZ_AP017367_1_3902520_3903743 or NZ_AP017367_1_648663_650432 or NZ_AP017367_1_808403_807441
   KEGG R04952; MetaNetX MNXR109245

7. (3R)-3-Hydroxyhexanoyl-[acyl-carrier-protein]:NADP+ oxidoreductase (rxn05337_c0), EC 1.1.1.100
   NADP + D-3-Hydroxyhexanoyl-[acp] ⇌ H+ + NADPH + 3-Oxohexanoyl-[acp]  (cytosol)
   Genes: NZ_AP017367_1_3282122_3281394 or NZ_AP017367_1_648663_650432
   KEGG R04953; MetaNetX MNXR94952

8. 3-hydroxyacyl-[acyl-carrier-protein] dehydratase (n-C4:0) (rxn07981_c0), EC 4.2.1.59, 4.2.1.58, 4.2.1.60, 4.2.1.61
   (R)-3-Hydroxyacyl-[acyl-carrier protein] ⇌ H2O + But-2-enoyl-[acyl-carrier protein]  (cytosol)
   Genes: NZ_AP017367_1_259765_259325

9. (3R)-3-Hydroxybutanoyl-[acyl-carrier-protein] hydro-lyase (rxn05330_c0), EC 2.3.1.86
   D-3-Hydroxyhexanoyl-[acp] ⇌ H2O + (2E)-Hexenoyl-[acp]  (cytosol)
   Genes: NZ_AP017367_1_259765_259325 or NZ_AP017367_1_648663_650432
   KEGG R04954; MetaNetX MNXR94887

10. Hexanoyl-[acyl-carrier protein]:malonyl-CoA C-acyltransferase(decarboxylating, oxoacyl- and enoyl-reducing) (rxn05326_c0), EC 1.3.1.9
   H+ + NADH + (2E)-Hexenoyl-[acp] → NAD + Hexanoyl-ACP  (cytosol)
   Genes: NZ_AP017367_1_1185287_1186063 or NZ_AP017367_1_648663_650432
   KEGG R04955; MetaNetX MNXR109246

11. hexanoyl-[acyl-carrier protein]:malonyl-[acyl-carrier-protein] C-acyltransferase (decarboxylating) (rxn05350_c0), EC 2.3.1.179, 2.3.1.41
   H+ + Hexanoyl-ACP + Malonyl-acyl-carrierprotein- → CO2 + 3-oxooctanoyl-acp + ACP  (cytosol)
   Genes: NZ_AP017367_1_3902520_3903743 or NZ_AP017367_1_648663_650432 or NZ_AP017367_1_808403_807441
   KEGG R04957; MetaNetX MNXR109248

12. (3R)-3-Hydroxyoctanoyl-[acyl-carrier-protein]:NADP+ oxidoreductase (rxn05341_c0), EC 1.1.1.100
   NADP + (R)-3-Hydroxyoctanoyl-[acyl-carrier protein] ⇌ H+ + NADPH + 3-oxooctanoyl-acp  (cytosol)
   Genes: NZ_AP017367_1_3282122_3281394 or NZ_AP017367_1_648663_650432
   KEGG R04536; MetaNetX MNXR94953

13. (3R)-3-Hydroxypalmitoyl-[acyl-carrier-protein] hydro-lyase (rxn05332_c0), EC 2.3.1.86
   R-3-hydroxypalmitoyl-acyl-carrierprotein- ⇌ H2O + (2E)-Hexadecenoyl-[acp]  (cytosol)
   Genes: NZ_AP017367_1_259765_259325 or NZ_AP017367_1_648663_650432
   KEGG R04544; MetaNetX MNXR94881

14. Hexadecanoyl-[acyl-carrier protein]:malonyl-CoA C-acyltransferase(decarboxylating, oxoacyl- and enoyl-reducing) (rxn05328_c0), EC 1.3.1.9
   H+ + NADH + (2E)-Hexadecenoyl-[acp] → NAD + hexadecanoyl-acp  (cytosol)
   Genes: NZ_AP017367_1_1185287_1186063 or NZ_AP017367_1_648663_650432
   KEGG R04969; MetaNetX MNXR109258

15. trans hexadecenoyl-[acp] reductase (rxn08392_c0), EC 1.3.1.9
   H+ + NADH + (2E)-Hexadecenoyl-[acp] → NAD + Palmitoyl-ACP  (cytosol)
   Genes: NZ_AP017367_1_1185287_1186063

16. 3-oxoacyl-[acyl-carrier-protein] synthase (n-C18:0) (rxn08001_c0), EC 2.3.1.179, 2.3.1.41
   H+ + Malonyl-acyl-carrierprotein- + Palmitoyl-ACP → CO2 + ACP + 3-Oxooctadecanoyl-[acyl-carrier protein]  (cytosol)
   Genes: NZ_AP017367_1_3902520_3903743

17. 3-oxoacyl-[acyl-carrier-protein] reductase (n-C18:0) (rxn07992_c0), EC 1.1.1.100
   H+ + NADPH + 3-Oxooctadecanoyl-[acyl-carrier protein] ⇌ NADP + R-3-Hydroxyoctadecanoyl-acyl-carrierprotein-  (cytosol)
   Genes: NZ_AP017367_1_3282122_3281394

18. 3-hydroxyacyl-[acyl-carrier-protein] dehydratase (n-C18:0) (rxn07979_c0), EC 4.2.1.59, 4.2.1.58, 4.2.1.60, 4.2.1.61
   R-3-Hydroxyoctadecanoyl-acyl-carrierprotein- → H2O + trans-octadec-2-enoyl-[acyl-carrier protein]  (cytosol)
   Genes: NZ_AP017367_1_259765_259325
   KEGG R07764; MetaNetX MNXR94883

19. (3R)-3-Hydroxybutanoyl-[acyl-carrier-protein] hydro-lyase (rxn05334_c0), EC 2.3.1.86
   (R)-3-Hydroxyoctanoyl-[acyl-carrier protein] → H2O + (2E)-Octenoyl-[acp]  (cytosol)
   Genes: NZ_AP017367_1_259765_259325 or NZ_AP017367_1_648663_650432
   KEGG R04537; MetaNetX MNXR94888

20. Octanoyl-[acyl-carrier protein]:malonyl-CoA C-acyltransferase(decarboxylating, oxoacyl- and enoyl-reducing) (rxn05325_c0), EC 1.3.1.9
   H+ + NADH + (2E)-Octenoyl-[acp] → NAD + Octanoyl-ACP  (cytosol)
   Genes: NZ_AP017367_1_1185287_1186063 or NZ_AP017367_1_648663_650432
   KEGG R04958; MetaNetX MNXR109249

21. Octanoyl-[acyl-carrier protein]:malonyl-[acyl-carrier-protein] C-acyltransferase (decarboxylating) (rxn05343_c0), EC 2.3.1.179, 2.3.1.41
   H+ + Octanoyl-ACP + Malonyl-acyl-carrierprotein- → CO2 + 3-oxodecanoyl-acp + ACP  (cytosol)
   Genes: NZ_AP017367_1_3902520_3903743 or NZ_AP017367_1_648663_650432 or NZ_AP017367_1_808403_807441
   KEGG R04960; MetaNetX MNXR109251

22. (3R)-3-Hydroxydecanoyl-[acyl-carrier-protein]:NADP+ oxidoreductase (rxn05338_c0), EC 1.1.1.100
   H+ + NADPH + 3-oxodecanoyl-acp → NADP + (R)-3-Hydroxydecanoyl-[acyl-carrier protein]  (cytosol)
   Genes: NZ_AP017367_1_3282122_3281394 or NZ_AP017367_1_648663_650432
   KEGG R04534; MetaNetX MNXR94941

23. (3R)-3-Hydroxybutanoyl-[acyl-carrier-protein] hydro-lyase (rxn05333_c0), EC 2.3.1.86
   (R)-3-Hydroxydecanoyl-[acyl-carrier protein] ⇌ H2O + (2E)-Decenoyl-[acp]  (cytosol)
   Genes: NZ_AP017367_1_259765_259325 or NZ_AP017367_1_648663_650432
   KEGG R04535; MetaNetX MNXR94876

24. Decanoyl-[acyl-carrier protein]:malonyl-CoA C-acyltransferase(decarboxylating, oxoacyl- and enoyl-reducing) (rxn05327_c0), EC 1.3.1.9
   H+ + NADH + (2E)-Decenoyl-[acp] → NAD + Decanoyl-ACP  (cytosol)
   Genes: NZ_AP017367_1_1185287_1186063 or NZ_AP017367_1_648663_650432
   KEGG R04961; MetaNetX MNXR109252

25. Decanoyl-[acyl-carrier protein]:malonyl-[acyl-carrier-protein] C-acyltransferase (decarboxylating) (rxn05348_c0), EC 2.3.1.179, 2.3.1.41
   H+ + Decanoyl-ACP + Malonyl-acyl-carrierprotein- → CO2 + 3-oxododecanoyl-acp + ACP  (cytosol)
   Genes: NZ_AP017367_1_3902520_3903743 or NZ_AP017367_1_648663_650432 or NZ_AP017367_1_808403_807441
   KEGG R04963; MetaNetX MNXR109254

26. (3R)-3-Hydroxydodecanoyl-[acyl-carrier-protein]:NADP+ oxidoreductase (rxn05340_c0), EC 1.1.1.100
   NADP + D-3-Hydroxydodecanoyl-[acp] ⇌ H+ + NADPH + 3-oxododecanoyl-acp  (cytosol)
   Genes: NZ_AP017367_1_3282122_3281394 or NZ_AP017367_1_648663_650432
   KEGG R04964; MetaNetX MNXR94942

27. (3R)-3-Hydroxypalmitoyl-[acyl-carrier-protein] hydro-lyase (rxn05335_c0), EC 2.3.1.86
   HMA ⇌ H2O + (2E)-Tetradecenoyl-[acp]  (cytosol)
   Genes: NZ_AP017367_1_259765_259325 or NZ_AP017367_1_648663_650432
   KEGG R04568; MetaNetX MNXR94879

28. Tetradecanoyl-[acyl-carrier protein]:malonyl-CoA C-acyltransferase(decarboxylating, oxoacyl- and enoyl-reducing) (rxn05323_c0), EC 1.3.1.9
   H+ + NADH + (2E)-Tetradecenoyl-[acp] → NAD + Myristoyl-ACP  (cytosol)
   Genes: NZ_AP017367_1_1185287_1186063 or NZ_AP017367_1_648663_650432
   KEGG R04966; MetaNetX MNXR109255

29. Tetradecanoyl-[acyl-carrier protein]:malonyl-[acyl-carrier-protein] C-acyltransferase (decarboxylating) (rxn05344_c0), EC 2.3.1.179, 2.3.1.41
   H+ + Myristoyl-ACP + Malonyl-acyl-carrierprotein- → CO2 + 3-oxohexadecanoyl-acp + ACP  (cytosol)
   Genes: NZ_AP017367_1_3902520_3903743 or NZ_AP017367_1_648663_650432 or NZ_AP017367_1_808403_807441
   KEGG R04968; MetaNetX MNXR109257

30. (3R)-3-Hydroxypalmitoyl-[acyl-carrier-protein]:NADP+ oxidoreductase (rxn05336_c0), EC 1.1.1.100
   NADP + R-3-hydroxypalmitoyl-acyl-carrierprotein- ⇌ H+ + NADPH + 3-oxohexadecanoyl-acp  (cytosol)
   Genes: NZ_AP017367_1_3282122_3281394 or NZ_AP017367_1_648663_650432
   KEGG R04543; MetaNetX MNXR94946

31. (3R)-3-Hydroxybutanoyl-[acyl-carrier protein]:NADP+ oxidoreductase (rxn05339_c0), EC 1.1.1.100
   NADP + (R)-3-Hydroxybutanoyl-[acyl-carrier protein] ⇌ H+ + NADPH + Acetoacetyl-ACP  (cytosol)
   Genes: NZ_AP017367_1_3282122_3281394 or NZ_AP017367_1_648663_650432
   KEGG R04533; MetaNetX MNXR94951

32. acyl-[acyl-carrier-protein]:NAD+ oxidoreductase (rxn05994_c0), EC 1.3.1.9
   H+ + NADH + trans-2,3-Dehydroacyl-[acyl-carrier protein] → NAD + Acyl-[acyl-carrier protein]  (cytosol)
   Genes: NZ_AP017367_1_1185287_1186063
   KEGG R01403; MetaNetX MNXR106970

33. (3R)-3-Hydroxypalmitoyl-[acyl-carrier protein] hydro-lyase (rxn06698_c0), EC 4.2.1.59, 4.2.1.58, 4.2.1.60, 4.2.1.61
   R-3-hydroxypalmitoyl-acyl-carrierprotein- ⇌ H2O + 2-Hexadecenoyl-[acyl-carrier protein]  (cytosol)
   Genes: NZ_AP017367_1_259765_259325

34. rxn07579 (rxn07579_c0), EC 1.3.1.9
   H+ + NADH + (2E)-Octadecenoyl-[acp] → NAD + Stearoyl-[acyl-carrier protein]  (cytosol)
   Genes: NZ_AP017367_1_1185287_1186063
   KEGG R07765; MetaNetX MNXR111353

35. 3-oxoacyl-[acyl-carrier-protein] synthase (n-C12:1) (rxn07997_c0), EC 2.3.1.179, 2.3.1.41
   H+ + Malonyl-acyl-carrierprotein- + cis-dec-3-enoyl-[acyl-carrier protein] → CO2 + ACP + 3-oxo-cis-dodec-5-enoyl-[acyl-carrier protein]  (cytosol)
   Genes: NZ_AP017367_1_3902520_3903743

36. 3-oxoacyl-[acyl-carrier-protein] reductase (n-C12:1) (rxn07987_c0), EC 1.1.1.100
   H+ + NADPH + 3-oxo-cis-dodec-5-enoyl-[acyl-carrier protein] ⇌ NADP + (R)-3-hydroxy-cis-dodec-5-enoyl-[acyl-carrier protein]  (cytosol)
   Genes: NZ_AP017367_1_3282122_3281394

37. 3-hydroxyacyl-[acyl-carrier-protein] dehydratase (n-C12:1) (rxn07976_c0), EC 4.2.1.59, 4.2.1.58, 4.2.1.60, 4.2.1.61
   (R)-3-hydroxy-cis-dodec-5-enoyl-[acyl-carrier protein] → H2O + trans-3-cis-5-dodecenoyl-[acyl-carrier protein]  (cytosol)
   Genes: NZ_AP017367_1_259765_259325

38. enoyl-[acyl-carrier-protein] reductase (NADH) (n-C12:1) (rxn08386_c0), EC 1.3.1.9
   H+ + NADH + trans-3-cis-5-dodecenoyl-[acyl-carrier protein] ⇌ NAD + cis-dodec-5-enoyl-[acyl-carrier protein]  (cytosol)
   Genes: NZ_AP017367_1_1185287_1186063

39. 3-oxoacyl-[acyl-carrier-protein] synthase (n-C14:1) (rxn07998_c0), EC 2.3.1.179, 2.3.1.41
   H+ + Malonyl-acyl-carrierprotein- + cis-dodec-5-enoyl-[acyl-carrier protein] → CO2 + ACP + 3-oxo-cis-myristol-7-eoyl-[acyl-carrier protein]  (cytosol)
   Genes: NZ_AP017367_1_3902520_3903743

40. 3-oxoacyl-[acyl-carrier-protein] reductase (n-C14:1) (rxn07989_c0), EC 1.1.1.100
   H+ + NADPH + 3-oxo-cis-myristol-7-eoyl-[acyl-carrier protein] ⇌ NADP + (R)-3-hydroxy-cis-myristol-7-eoyl-[acyl-carrier protein]  (cytosol)
   Genes: NZ_AP017367_1_3282122_3281394

41. 3-hydroxyacyl-[acyl-carrier-protein] dehydratase (n-C14:1) (rxn07977_c0), EC 4.2.1.59, 4.2.1.58, 4.2.1.60, 4.2.1.61
   (R)-3-hydroxy-cis-myristol-7-eoyl-[acyl-carrier protein] → H2O + trans-3-cis-7-myristoleoyl-[acyl-carrier protein]  (cytosol)
   Genes: NZ_AP017367_1_259765_259325

42. enoyl-[acyl-carrier-protein] reductase (NADH) (n-C14:1) (rxn08390_c0), EC 1.3.1.9
   H+ + NADH + trans-3-cis-7-myristoleoyl-[acyl-carrier protein] ⇌ NAD + Tetradecenoyl-ACP  (cytosol)
   Genes: NZ_AP017367_1_1185287_1186063

43. 3-oxoacyl-[acyl-carrier-protein] synthase (n-C16:1) (rxn08000_c0), EC 2.3.1.179, 2.3.1.41
   H+ + Malonyl-acyl-carrierprotein- + Tetradecenoyl-ACP → CO2 + ACP + 3-oxo-cis-palm-9-eoyl-[acyl-carrier protein]  (cytosol)
   Genes: NZ_AP017367_1_3902520_3903743

44. 3-oxoacyl-[acyl-carrier-protein] reductase (n-C16:1) (rxn07991_c0), EC 1.1.1.100
   H+ + NADPH + 3-oxo-cis-palm-9-eoyl-[acyl-carrier protein] ⇌ NADP + (R)-3-hydroxy-cis-palm-9-eoyl-[acyl-carrier protein]  (cytosol)
   Genes: NZ_AP017367_1_3282122_3281394

45. 3-hydroxyacyl-[acyl-carrier-protein] dehydratase (n-C16:1) (rxn07978_c0), EC 4.2.1.59, 4.2.1.58, 4.2.1.60, 4.2.1.61
   (R)-3-hydroxy-cis-palm-9-eoyl-[acyl-carrier protein] → H2O + trans-3-cis-9-palmitoleoyl-[acyl-carrier protein]  (cytosol)
   Genes: NZ_AP017367_1_259765_259325

46. enoyl-[acyl-carrier-protein] reductase (NADH) (n-C16:1) (rxn08394_c0), EC 1.3.1.9
   H+ + NADH + trans-3-cis-9-palmitoleoyl-[acyl-carrier protein] ⇌ NAD + Hexadecenoyl-ACP  (cytosol)
   Genes: NZ_AP017367_1_1185287_1186063

47. 3-oxoacyl-[acyl-carrier-protein] synthase (n-C18:1) (rxn08002_c0), EC 2.3.1.179, 2.3.1.41
   H+ + Malonyl-acyl-carrierprotein- + Hexadecenoyl-ACP → CO2 + ACP + 3-oxo-cis-vacc-11-enoyl-[acyl-carrier protein]  (cytosol)
   Genes: NZ_AP017367_1_3902520_3903743

48. 3-oxoacyl-[acyl-carrier-protein] reductase (n-C18:1) (rxn07993_c0), EC 1.1.1.100
   H+ + NADPH + 3-oxo-cis-vacc-11-enoyl-[acyl-carrier protein] ⇌ NADP + (R)-3-hydroxy-cis-vacc-11-enoyl-[acyl-carrier protein]  (cytosol)
   Genes: NZ_AP017367_1_3282122_3281394

49. 3-hydroxyacyl-[acyl-carrier-protein] dehydratase (n-C18:1) (rxn07980_c0), EC 4.2.1.59, 4.2.1.58, 4.2.1.60, 4.2.1.61
   (R)-3-hydroxy-cis-vacc-11-enoyl-[acyl-carrier protein] → H2O + trans-3-cis-11-vacceoyl-[acyl-carrier protein]  (cytosol)
   Genes: NZ_AP017367_1_259765_259325

50. enoyl-[acyl-carrier-protein] reductase (NADH) (n-C18:1) (rxn08398_c0), EC 1.3.1.9
   H+ + NADH + trans-3-cis-11-vacceoyl-[acyl-carrier protein] ⇌ NAD + Octadecenoyl-ACP  (cytosol)
   Genes: NZ_AP017367_1_1185287_1186063

51. b-ketoacyl synthetase (Iso-C14:0) (rxn13667_c0), EC 2.3.1.179, 2.3.1.41
   12 H+ + 8 NADPH + 4 Malonyl-acyl-carrierprotein- + Iso-C6:0 ACP → 4 H2O + 4 CO2 + 8 NADP + 4 ACP + Iso-C14:0 ACP  (cytosol)
   Genes: NZ_AP017367_1_3902520_3903743

52. b-ketoacyl synthetase (Iso-C15:0) (rxn13668_c0), EC 2.3.1.179, 2.3.1.41
   12 H+ + 8 NADPH + 4 Malonyl-acyl-carrierprotein- + Iso-C7:0 ACP → 4 H2O + 4 CO2 + 8 NADP + 4 ACP + iso-C15:0 ACP  (cytosol)
   Genes: NZ_AP017367_1_3902520_3903743

53. b-ketoacyl synthetase (C15:0) (rxn13669_c0), EC 2.3.1.179, 2.3.1.41
   15 H+ + 10 NADPH + 5 Malonyl-acyl-carrierprotein- + Fatty Acid (n-C5:0 ACP) → 5 H2O + 5 CO2 + 10 NADP + 5 ACP + pentadecanoyl-ACP (n-C15:0ACP)  (cytosol)
   Genes: NZ_AP017367_1_3902520_3903743

54. b-ketoacyl synthetase (Iso-C16:0) (rxn13671_c0), EC 2.3.1.179, 2.3.1.41
   15 H+ + 10 NADPH + 5 Malonyl-acyl-carrierprotein- + Iso-C6:0 ACP → 5 H2O + 5 CO2 + 10 NADP + 5 ACP + Iso-C16:0 ACP  (cytosol)
   Genes: NZ_AP017367_1_3902520_3903743

55. b-ketoacyl synthetase (C17:0) (rxn13673_c0), EC 2.3.1.179, 2.3.1.41
   18 H+ + 12 NADPH + 6 Malonyl-acyl-carrierprotein- + Fatty Acid (n-C5:0 ACP) → 6 H2O + 6 CO2 + 12 NADP + 6 ACP + heptadecanoyl-ACP (n-C17:0ACP)  (cytosol)
   Genes: NZ_AP017367_1_3902520_3903743

56. MALONYL-ACPDECARBOX-RXN (rxn27984_c0), EC 2.3.1.179, 2.3.1.41
   H+ + Malonyl-acyl-carrierprotein- → CO2 + Acetyl-ACP  (cytosol)
   Genes: NZ_AP017367_1_3902520_3903743

57. Acyl-[acyl-carrier-protein]:malonyl-[acyl-carrier-protein] C-acyltransferase (decarboxylating) (rxn05347_c0), EC 2.3.1.179, 2.3.1.41
   H+ + Malonyl-acyl-carrierprotein- + Acetyl-ACP → CO2 + Acetoacetyl-ACP + ACP  (cytosol)
   Genes: NZ_AP017367_1_3902520_3903743 or NZ_AP017367_1_648663_650432 or NZ_AP017367_1_808403_807441
   KEGG R04355; MetaNetX MNXR100912